One subsystem of BU (cumbof/muODE), a genome-scale metabolic model of an organism or community that the file does not name: 4 reactions and 1 gene.

1. L-threonine acetaldehyde-lyase (glycine-forming), EC 4.1.2.48, 4.1.2.5
   L-Threonine → Acetaldehyde + Glycine  (cytosol)
   Genes: CP102263_1_1918

2. L-Allothreonine acetaldehyde-lyase, EC 4.1.2.48, 4.1.2.5
   L-Allothreonine ⇌ Acetaldehyde + Glycine  (cytosol)
   Genes: CP102263_1_1918

3. acetaldehyde:NAD+ oxidoreductase (CoA-acetylating), EC 1.2.1.10
   NAD + CoA + Acetaldehyde ⇌ H+ + NADH + Acetyl-CoA  (cytosol)

4. butanal:NAD+ oxidoreductase (CoA-acylating), EC 1.2.1.10
   NAD + CoA + Butanal ⇌ H+ + NADH + Butyryl-CoA  (cytosol)

Subsystem: L-threonine degradation IV